One subsystem of ecModel_batch (SysBioChalmers/EnzymeConstrained_humanModels), a genome-scale metabolic model of Homo sapiens: 425 reactions and 6 genes (part 2 of 2).

206. (reversible) (arm)
   CoA + docosahexaenoylcarnitine -> pmet_HMR_2732_REV  (mitochondria)
   Genes: CRAT or CPT2

207. (reversible) (No1)
   7.215e-06 prot_P43155 [extracellular] + pmet_HMR_2732_REV [mitochondria] -> (4Z,7Z,10Z,13Z,16Z,19Z)-docosahexaenoyl-CoA [mitochondria] + L-carnitine [mitochondria]
   Genes: CRAT

208. (arm)
   (11Z,14Z,17Z)-eicosatrienoyl-CoA + L-carnitine -> pmet_HMR_2735  (mitochondria)
   Genes: CRAT or CPT2

209. (No1)
   7.215e-06 prot_P43155 [extracellular] + pmet_HMR_2735 [mitochondria] -> (11Z,14Z,17Z)-eicosatrienoylcarnitine [mitochondria] + CoA [mitochondria]
   Genes: CRAT

210. (reversible) (arm)
   (11Z,14Z,17Z)-eicosatrienoylcarnitine + CoA -> pmet_HMR_2735_REV  (mitochondria)
   Genes: CRAT or CPT2

211. (reversible) (No1)
   7.215e-06 prot_P43155 [extracellular] + pmet_HMR_2735_REV [mitochondria] -> (11Z,14Z,17Z)-eicosatrienoyl-CoA [mitochondria] + L-carnitine [mitochondria]
   Genes: CRAT

212. (arm)
   13,16,19-docosatrienoyl-CoA + L-carnitine -> pmet_HMR_2738  (mitochondria)
   Genes: CRAT or CPT2

213. (No1)
   7.215e-06 prot_P43155 [extracellular] + pmet_HMR_2738 [mitochondria] -> 13,16,19-docosatrienoylcarnitine [mitochondria] + CoA [mitochondria]
   Genes: CRAT

214. (reversible) (arm)
   13,16,19-docosatrienoylcarnitine + CoA -> pmet_HMR_2738_REV  (mitochondria)
   Genes: CRAT or CPT2

215. (reversible) (No1)
   7.215e-06 prot_P43155 [extracellular] + pmet_HMR_2738_REV [mitochondria] -> 13,16,19-docosatrienoyl-CoA [mitochondria] + L-carnitine [mitochondria]
   Genes: CRAT

216. (arm)
   10,13,16,19-docosatetraenoyl-CoA + L-carnitine -> pmet_HMR_2741  (mitochondria)
   Genes: CRAT or CPT2

217. (No1)
   7.215e-06 prot_P43155 [extracellular] + pmet_HMR_2741 [mitochondria] -> 10,13,16,19-docosatetraenoylcarnitine [mitochondria] + CoA [mitochondria]
   Genes: CRAT

218. (reversible) (arm)
   10,13,16,19-docosatetraenoylcarnitine + CoA -> pmet_HMR_2741_REV  (mitochondria)
   Genes: CRAT or CPT2

219. (reversible) (No1)
   7.215e-06 prot_P43155 [extracellular] + pmet_HMR_2741_REV [mitochondria] -> 10,13,16,19-docosatetraenoyl-CoA [mitochondria] + L-carnitine [mitochondria]
   Genes: CRAT

220. (arm)
   (7Z,10Z,13Z,16Z)-docosatetraenoyl-CoA + L-carnitine -> pmet_HMR_2761  (mitochondria)
   Genes: CRAT or CPT2

221. (No1)
   7.215e-06 prot_P43155 [extracellular] + pmet_HMR_2761 [mitochondria] -> CoA [mitochondria] + ocosatetraenoylcarnitine [mitochondria]
   Genes: CRAT

222. (reversible) (arm)
   CoA + ocosatetraenoylcarnitine -> pmet_HMR_2761_REV  (mitochondria)
   Genes: CRAT or CPT2

223. (reversible) (No1)
   7.215e-06 prot_P43155 [extracellular] + pmet_HMR_2761_REV [mitochondria] -> (7Z,10Z,13Z,16Z)-docosatetraenoyl-CoA [mitochondria] + L-carnitine [mitochondria]
   Genes: CRAT

224. (arm)
   (4Z,7Z,10Z,13Z,16Z)-docosapentaenoyl-CoA + L-carnitine -> pmet_HMR_2766  (mitochondria)
   Genes: CRAT or CPT2

225. (No1)
   7.215e-06 prot_P43155 [extracellular] + pmet_HMR_2766 [mitochondria] -> (4Z,7Z,10Z,13Z,16Z)-docosapentaenoylcarnitine [mitochondria] + CoA [mitochondria]
   Genes: CRAT

226. (reversible) (arm)
   (4Z,7Z,10Z,13Z,16Z)-docosapentaenoylcarnitine + CoA -> pmet_HMR_2766_REV  (mitochondria)
   Genes: CRAT or CPT2

227. (reversible) (No1)
   7.215e-06 prot_P43155 [extracellular] + pmet_HMR_2766_REV [mitochondria] -> (4Z,7Z,10Z,13Z,16Z)-docosapentaenoyl-CoA [mitochondria] + L-carnitine [mitochondria]
   Genes: CRAT

228. (arm)
   (11Z,14Z)-eicosadienoyl-CoA + L-carnitine -> pmet_HMR_2770  (mitochondria)
   Genes: CRAT or CPT2

229. (No1)
   7.215e-06 prot_P43155 [extracellular] + pmet_HMR_2770 [mitochondria] -> CoA [mitochondria] + eicosadienoylcarnitine [mitochondria]
   Genes: CRAT

230. (reversible) (arm)
   CoA + eicosadienoylcarnitine -> pmet_HMR_2770_REV  (mitochondria)
   Genes: CRAT or CPT2

231. (reversible) (No1)
   7.215e-06 prot_P43155 [extracellular] + pmet_HMR_2770_REV [mitochondria] -> (11Z,14Z)-eicosadienoyl-CoA [mitochondria] + L-carnitine [mitochondria]
   Genes: CRAT

232. (arm)
   (13Z,16Z)-docosadienoyl-CoA + L-carnitine -> pmet_HMR_2773  (mitochondria)
   Genes: CRAT or CPT2

233. (No1)
   7.215e-06 prot_P43155 [extracellular] + pmet_HMR_2773 [mitochondria] -> (13Z,16Z)-docosadienoylcarnitine [mitochondria] + CoA [mitochondria] + H+ [mitochondria]
   Genes: CRAT

234. (reversible) (arm)
   (13Z,16Z)-docosadienoylcarnitine + CoA + H+ -> pmet_HMR_2773_REV  (mitochondria)
   Genes: CRAT or CPT2

235. (reversible) (No1)
   7.215e-06 prot_P43155 [extracellular] + pmet_HMR_2773_REV [mitochondria] -> (13Z,16Z)-docosadienoyl-CoA [mitochondria] + L-carnitine [mitochondria]
   Genes: CRAT

236. (arm)
   10,13,16-docosatrienoyl-CoA + L-carnitine -> pmet_HMR_2776  (mitochondria)
   Genes: CRAT or CPT2

237. (No1)
   7.215e-06 prot_P43155 [extracellular] + pmet_HMR_2776 [mitochondria] -> 10,13,16-docosatrienoylcarnitine [mitochondria] + CoA [mitochondria]
   Genes: CRAT

238. (reversible) (arm)
   10,13,16-docosatrienoylcarnitine + CoA -> pmet_HMR_2776_REV  (mitochondria)
   Genes: CRAT or CPT2

239. (reversible) (No1)
   7.215e-06 prot_P43155 [extracellular] + pmet_HMR_2776_REV [mitochondria] -> 10,13,16-docosatrienoyl-CoA [mitochondria] + L-carnitine [mitochondria]
   Genes: CRAT

240. (reversible) (arm)
   butyryl-CoA + L-carnitine -> pmet_HMR_0161_REV  (mitochondria)
   Genes: CRAT or CPT2

241. (reversible) (No1)
   7.215e-06 prot_P43155 [extracellular] + pmet_HMR_0161_REV [mitochondria] -> CoA [mitochondria] + O-butanoylcarnitine [mitochondria]
   Genes: CRAT

242. (arm)
   CoA + O-butanoylcarnitine -> pmet_HMR_0161  (mitochondria)
   Genes: CRAT or CPT2

243. (No1)
   pmet_HMR_0161 [mitochondria] + 7.215e-06 prot_P43155 [extracellular] -> butyryl-CoA [mitochondria] + L-carnitine [mitochondria]
   Genes: CRAT

244. (reversible) (No1)
   L-carnitine [mitochondria] + octanoyl-CoA [mitochondria] + 0.00075689 prot_Q9UKG9 [extracellular] -> CoA [mitochondria] + L-octanoylcarnitine [mitochondria]
   Genes: CROT

245. (reversible)
   L-carnitine [cytosol] + L-octanoylcarnitine [mitochondria] -> L-carnitine [mitochondria] + L-octanoylcarnitine [cytosol]
   Genes: SLC25A20

246. (reversible) (arm)
   acetyl-CoA + L-carnitine -> pmet_HMR_2593_REV  (mitochondria)
   Genes: CRAT or CPT2

247. (reversible) (No1)
   7.215e-06 prot_P43155 [extracellular] + pmet_HMR_2593_REV [mitochondria] -> CoA [mitochondria] + O-acetylcarnitine [mitochondria]
   Genes: CRAT

248. (arm)
   CoA + O-acetylcarnitine -> pmet_HMR_2593  (mitochondria)
   Genes: CRAT or CPT2

249. (No1)
   7.215e-06 prot_P43155 [extracellular] + pmet_HMR_2593 [mitochondria] -> acetyl-CoA [mitochondria] + L-carnitine [mitochondria]
   Genes: CRAT

250. (reversible) (arm)
   L-carnitine + propanoyl-CoA -> pmet_HMR_2598_REV  (mitochondria)
   Genes: CRAT or CPT2

251. (reversible) (No1)
   7.215e-06 prot_P43155 [extracellular] + pmet_HMR_2598_REV [mitochondria] -> CoA [mitochondria] + O-propanoylcarnitine [mitochondria]
   Genes: CRAT

252. (arm)
   CoA + O-propanoylcarnitine -> pmet_HMR_2598  (mitochondria)
   Genes: CRAT or CPT2

253. (No1)
   7.215e-06 prot_P43155 [extracellular] + pmet_HMR_2598 [mitochondria] -> L-carnitine [mitochondria] + propanoyl-CoA [mitochondria]
   Genes: CRAT

254. (reversible) (arm)
   L-carnitine + malonyl-CoA -> pmet_HMR_2601_REV  (mitochondria)
   Genes: CRAT or CPT2

255. (reversible) (No1)
   7.215e-06 prot_P43155 [extracellular] + pmet_HMR_2601_REV [mitochondria] -> CoA [mitochondria] + malonyl-carnitin [mitochondria]
   Genes: CRAT

256. (arm)
   CoA + malonyl-carnitin -> pmet_HMR_2601  (mitochondria)
   Genes: CRAT or CPT2

257. (No1)
   7.215e-06 prot_P43155 [extracellular] + pmet_HMR_2601 [mitochondria] -> L-carnitine [mitochondria] + malonyl-CoA [mitochondria]
   Genes: CRAT

258. (reversible) (arm)
   L-carnitine + tridecanoyl-CoA -> pmet_HMR_2607_REV  (mitochondria)
   Genes: CRAT or CPT2

259. (reversible) (No1)
   7.215e-06 prot_P43155 [extracellular] + pmet_HMR_2607_REV [mitochondria] -> CoA [mitochondria] + tridecanoylcarnitine [mitochondria]
   Genes: CRAT

260. (arm)
   CoA + tridecanoylcarnitine -> pmet_HMR_2607  (mitochondria)
   Genes: CRAT or CPT2

261. (No1)
   7.215e-06 prot_P43155 [extracellular] + pmet_HMR_2607 [mitochondria] -> L-carnitine [mitochondria] + tridecanoyl-CoA [mitochondria]
   Genes: CRAT

262. (reversible) (arm)
   L-carnitine + myristoyl-CoA -> pmet_HMR_2610_REV  (mitochondria)
   Genes: CRAT or CPT2

263. (reversible) (No1)
   7.215e-06 prot_P43155 [extracellular] + pmet_HMR_2610_REV [mitochondria] -> CoA [mitochondria] + tetradecanoylcarnitine [mitochondria]
   Genes: CRAT

264. (arm)
   CoA + tetradecanoylcarnitine -> pmet_HMR_2610  (mitochondria)
   Genes: CRAT or CPT2

265. (No1)
   7.215e-06 prot_P43155 [extracellular] + pmet_HMR_2610 [mitochondria] -> L-carnitine [mitochondria] + myristoyl-CoA [mitochondria]
   Genes: CRAT

266. (reversible) (arm)
   L-carnitine + pentadecanoyl-CoA -> pmet_HMR_2625_REV  (mitochondria)
   Genes: CRAT or CPT2

267. (reversible) (No1)
   7.215e-06 prot_P43155 [extracellular] + pmet_HMR_2625_REV [mitochondria] -> CoA [mitochondria] + pentadecanoylcarnitine [mitochondria]
   Genes: CRAT

268. (arm)
   CoA + pentadecanoylcarnitine -> pmet_HMR_2625  (mitochondria)
   Genes: CRAT or CPT2

269. (No1)
   7.215e-06 prot_P43155 [extracellular] + pmet_HMR_2625 [mitochondria] -> L-carnitine [mitochondria] + pentadecanoyl-CoA [mitochondria]
   Genes: CRAT

270. (reversible) (arm)
   L-carnitine + palmitoyl-CoA -> pmet_HMR_2630_REV  (mitochondria)
   Genes: CRAT or CPT2

271. (reversible) (No1)
   7.215e-06 prot_P43155 [extracellular] + pmet_HMR_2630_REV [mitochondria] -> CoA [mitochondria] + L-palmitoylcarnitine [mitochondria]
   Genes: CRAT

272. (arm)
   CoA + L-palmitoylcarnitine -> pmet_HMR_2630  (mitochondria)
   Genes: CRAT or CPT2

273. (No1)
   7.215e-06 prot_P43155 [extracellular] + pmet_HMR_2630 [mitochondria] -> L-carnitine [mitochondria] + palmitoyl-CoA [mitochondria]
   Genes: CRAT

274. (reversible) (arm)
   L-carnitine + palmitoleoyl-CoA -> pmet_HMR_2640_REV  (mitochondria)
   Genes: CRAT or CPT2

275. (reversible) (No1)
   7.215e-06 prot_P43155 [extracellular] + pmet_HMR_2640_REV [mitochondria] -> CoA [mitochondria] + palmitoleoyl-carnitine [mitochondria]
   Genes: CRAT

276. (arm)
   CoA + palmitoleoyl-carnitine -> pmet_HMR_2640  (mitochondria)
   Genes: CRAT or CPT2

277. (No1)
   7.215e-06 prot_P43155 [extracellular] + pmet_HMR_2640 [mitochondria] -> L-carnitine [mitochondria] + palmitoleoyl-CoA [mitochondria]
   Genes: CRAT

278. (reversible) (arm)
   L-carnitine + stearoyl-CoA -> pmet_HMR_2656_REV  (mitochondria)
   Genes: CRAT or CPT2

279. (reversible) (No1)
   7.215e-06 prot_P43155 [extracellular] + pmet_HMR_2656_REV [mitochondria] -> CoA [mitochondria] + stearoylcarnitine [mitochondria]
   Genes: CRAT

280. (arm)
   CoA + stearoylcarnitine -> pmet_HMR_2656  (mitochondria)
   Genes: CRAT or CPT2

281. (No1)
   7.215e-06 prot_P43155 [extracellular] + pmet_HMR_2656 [mitochondria] -> L-carnitine [mitochondria] + stearoyl-CoA [mitochondria]
   Genes: CRAT

282. (reversible) (arm)
   cis-vaccenoyl-CoA + L-carnitine -> pmet_HMR_2662_REV  (mitochondria)
   Genes: CRAT or CPT2

283. (reversible) (No1)
   7.215e-06 prot_P43155 [extracellular] + pmet_HMR_2662_REV [mitochondria] -> CoA [mitochondria] + octadecenoylcarnitine(7) [mitochondria]
   Genes: CRAT

284. (arm)
   CoA + octadecenoylcarnitine(7) -> pmet_HMR_2662  (mitochondria)
   Genes: CRAT or CPT2

285. (No1)
   7.215e-06 prot_P43155 [extracellular] + pmet_HMR_2662 [mitochondria] -> cis-vaccenoyl-CoA [mitochondria] + L-carnitine [mitochondria]
   Genes: CRAT

286. (reversible) (arm)
   L-carnitine + oleoyl-CoA -> pmet_HMR_2665_REV  (mitochondria)
   Genes: CRAT or CPT2

287. (reversible) (No1)
   7.215e-06 prot_P43155 [extracellular] + pmet_HMR_2665_REV [mitochondria] -> CoA [mitochondria] + L-oleoylcarnitine [mitochondria]
   Genes: CRAT

288. (arm)
   CoA + L-oleoylcarnitine -> pmet_HMR_2665  (mitochondria)
   Genes: CRAT or CPT2

289. (No1)
   7.215e-06 prot_P43155 [extracellular] + pmet_HMR_2665 [mitochondria] -> L-carnitine [mitochondria] + oleoyl-CoA [mitochondria]
   Genes: CRAT

290. (reversible) (arm)
   L-carnitine + nonadecanoyl-CoA -> pmet_HMR_2677_REV  (mitochondria)
   Genes: CRAT or CPT2

291. (reversible) (No1)
   7.215e-06 prot_P43155 [extracellular] + pmet_HMR_2677_REV [mitochondria] -> CoA [mitochondria] + nonadecanoylcarnitine [mitochondria]
   Genes: CRAT

292. (arm)
   CoA + nonadecanoylcarnitine -> pmet_HMR_2677  (mitochondria)
   Genes: CRAT or CPT2

293. (No1)
   7.215e-06 prot_P43155 [extracellular] + pmet_HMR_2677 [mitochondria] -> L-carnitine [mitochondria] + nonadecanoyl-CoA [mitochondria]
   Genes: CRAT

294. (reversible) (arm)
   eicosanoyl-CoA + L-carnitine -> pmet_HMR_2680_REV  (mitochondria)
   Genes: CRAT or CPT2

295. (reversible) (No1)
   7.215e-06 prot_P43155 [extracellular] + pmet_HMR_2680_REV [mitochondria] -> CoA [mitochondria] + eicosanoylcarnitine [mitochondria]
   Genes: CRAT

296. (arm)
   CoA + eicosanoylcarnitine -> pmet_HMR_2680  (mitochondria)
   Genes: CRAT or CPT2

297. (No1)
   7.215e-06 prot_P43155 [extracellular] + pmet_HMR_2680 [mitochondria] -> eicosanoyl-CoA [mitochondria] + L-carnitine [mitochondria]
   Genes: CRAT

298. (reversible) (arm)
   heneicosanoyl-CoA + L-carnitine -> pmet_HMR_2701_REV  (mitochondria)
   Genes: CRAT or CPT2

299. (reversible) (No1)
   7.215e-06 prot_P43155 [extracellular] + pmet_HMR_2701_REV [mitochondria] -> CoA [mitochondria] + heneicosanoylcarnitine [mitochondria]
   Genes: CRAT

300. (arm)
   CoA + heneicosanoylcarnitine -> pmet_HMR_2701  (mitochondria)
   Genes: CRAT or CPT2

301. (No1)
   7.215e-06 prot_P43155 [extracellular] + pmet_HMR_2701 [mitochondria] -> heneicosanoyl-CoA [mitochondria] + L-carnitine [mitochondria]
   Genes: CRAT

302. (reversible) (arm)
   docosanoyl-CoA + L-carnitine -> pmet_HMR_2704_REV  (mitochondria)
   Genes: CRAT or CPT2

303. (reversible) (No1)
   7.215e-06 prot_P43155 [extracellular] + pmet_HMR_2704_REV [mitochondria] -> CoA [mitochondria] + docosanoylcarnitine [mitochondria]
   Genes: CRAT

304. (arm)
   CoA + docosanoylcarnitine -> pmet_HMR_2704  (mitochondria)
   Genes: CRAT or CPT2

305. (No1)
   7.215e-06 prot_P43155 [extracellular] + pmet_HMR_2704 [mitochondria] -> docosanoyl-CoA [mitochondria] + L-carnitine [mitochondria]
   Genes: CRAT

306. (reversible) (arm)
   L-carnitine + linolenoyl-CoA -> pmet_HMR_2713_REV  (mitochondria)
   Genes: CRAT or CPT2

307. (reversible) (No1)
   7.215e-06 prot_P43155 [extracellular] + pmet_HMR_2713_REV [mitochondria] -> CoA [mitochondria] + octadecatrienoylcarnitine [mitochondria]
   Genes: CRAT

308. (arm)
   CoA + octadecatrienoylcarnitine -> pmet_HMR_2713  (mitochondria)
   Genes: CRAT or CPT2

309. (No1)
   7.215e-06 prot_P43155 [extracellular] + pmet_HMR_2713 [mitochondria] -> L-carnitine [mitochondria] + linolenoyl-CoA [mitochondria]
   Genes: CRAT

310. (reversible) (arm)
   gamma-linolenoyl-CoA + L-carnitine -> pmet_HMR_2750_REV  (mitochondria)
   Genes: CRAT or CPT2

311. (reversible) (No1)
   7.215e-06 prot_P43155 [extracellular] + pmet_HMR_2750_REV [mitochondria] -> CoA [mitochondria] + gamma-linolenoylcarnitine [mitochondria]
   Genes: CRAT

312. (arm)
   CoA + gamma-linolenoylcarnitine -> pmet_HMR_2750  (mitochondria)
   Genes: CRAT or CPT2

313. (No1)
   7.215e-06 prot_P43155 [extracellular] + pmet_HMR_2750 [mitochondria] -> gamma-linolenoyl-CoA [mitochondria] + L-carnitine [mitochondria]
   Genes: CRAT

314. (reversible) (arm)
   dihomo-gamma-linolenoyl-CoA + L-carnitine -> pmet_HMR_2754_REV  (mitochondria)
   Genes: CRAT or CPT2

315. (reversible) (No1)
   7.215e-06 prot_P43155 [extracellular] + pmet_HMR_2754_REV [mitochondria] -> CoA [mitochondria] + eicosatrienoylcarnitine [mitochondria]
   Genes: CRAT

316. (arm)
   CoA + eicosatrienoylcarnitine -> pmet_HMR_2754  (mitochondria)
   Genes: CRAT or CPT2

317. (No1)
   7.215e-06 prot_P43155 [extracellular] + pmet_HMR_2754 [mitochondria] -> dihomo-gamma-linolenoyl-CoA [mitochondria] + L-carnitine [mitochondria]
   Genes: CRAT

318. (reversible) (arm)
   arachidonyl-CoA + L-carnitine -> pmet_HMR_2758_REV  (mitochondria)
   Genes: CRAT or CPT2

319. (reversible) (No1)
   7.215e-06 prot_P43155 [extracellular] + pmet_HMR_2758_REV [mitochondria] -> arachidonyl-carnitine [mitochondria] + CoA [mitochondria]
   Genes: CRAT

320. (arm)
   arachidonyl-carnitine + CoA -> pmet_HMR_2758  (mitochondria)
   Genes: CRAT or CPT2

321. (No1)
   7.215e-06 prot_P43155 [extracellular] + pmet_HMR_2758 [mitochondria] -> arachidonyl-CoA [mitochondria] + L-carnitine [mitochondria]
   Genes: CRAT

322. (No2)
   0.0057438 prot_P23786 [extracellular] + pmet_HMR_2758 [mitochondria] -> arachidonyl-CoA [mitochondria] + L-carnitine [mitochondria]
   Genes: CPT2

323. (reversible) (No2)
   0.0057438 prot_P23786 [extracellular] + pmet_HMR_2758_REV [mitochondria] -> arachidonyl-carnitine [mitochondria] + CoA [mitochondria]
   Genes: CPT2

324. (No2)
   0.0057438 prot_P23786 [extracellular] + pmet_HMR_2754 [mitochondria] -> dihomo-gamma-linolenoyl-CoA [mitochondria] + L-carnitine [mitochondria]
   Genes: CPT2

325. (reversible) (No2)
   0.0057438 prot_P23786 [extracellular] + pmet_HMR_2754_REV [mitochondria] -> CoA [mitochondria] + eicosatrienoylcarnitine [mitochondria]
   Genes: CPT2

326. (No2)
   0.0057438 prot_P23786 [extracellular] + pmet_HMR_2750 [mitochondria] -> gamma-linolenoyl-CoA [mitochondria] + L-carnitine [mitochondria]
   Genes: CPT2

327. (reversible) (No2)
   0.0057438 prot_P23786 [extracellular] + pmet_HMR_2750_REV [mitochondria] -> CoA [mitochondria] + gamma-linolenoylcarnitine [mitochondria]
   Genes: CPT2

328. (No2)
   0.0057438 prot_P23786 [extracellular] + pmet_HMR_2713 [mitochondria] -> L-carnitine [mitochondria] + linolenoyl-CoA [mitochondria]
   Genes: CPT2

329. (reversible) (No2)
   0.0057438 prot_P23786 [extracellular] + pmet_HMR_2713_REV [mitochondria] -> CoA [mitochondria] + octadecatrienoylcarnitine [mitochondria]
   Genes: CPT2

330. (No2)
   0.0057438 prot_P23786 [extracellular] + pmet_HMR_2704 [mitochondria] -> docosanoyl-CoA [mitochondria] + L-carnitine [mitochondria]
   Genes: CPT2

331. (reversible) (No2)
   0.0057438 prot_P23786 [extracellular] + pmet_HMR_2704_REV [mitochondria] -> CoA [mitochondria] + docosanoylcarnitine [mitochondria]
   Genes: CPT2

332. (No2)
   0.0057438 prot_P23786 [extracellular] + pmet_HMR_2701 [mitochondria] -> heneicosanoyl-CoA [mitochondria] + L-carnitine [mitochondria]
   Genes: CPT2

333. (reversible) (No2)
   0.0057438 prot_P23786 [extracellular] + pmet_HMR_2701_REV [mitochondria] -> CoA [mitochondria] + heneicosanoylcarnitine [mitochondria]
   Genes: CPT2

334. (No2)
   0.0057438 prot_P23786 [extracellular] + pmet_HMR_2680 [mitochondria] -> eicosanoyl-CoA [mitochondria] + L-carnitine [mitochondria]
   Genes: CPT2

335. (reversible) (No2)
   0.0057438 prot_P23786 [extracellular] + pmet_HMR_2680_REV [mitochondria] -> CoA [mitochondria] + eicosanoylcarnitine [mitochondria]
   Genes: CPT2

336. (No2)
   0.0057438 prot_P23786 [extracellular] + pmet_HMR_2677 [mitochondria] -> L-carnitine [mitochondria] + nonadecanoyl-CoA [mitochondria]
   Genes: CPT2

337. (reversible) (No2)
   0.0057438 prot_P23786 [extracellular] + pmet_HMR_2677_REV [mitochondria] -> CoA [mitochondria] + nonadecanoylcarnitine [mitochondria]
   Genes: CPT2

338. (No2)
   0.0057438 prot_P23786 [extracellular] + pmet_HMR_2665 [mitochondria] -> L-carnitine [mitochondria] + oleoyl-CoA [mitochondria]
   Genes: CPT2

339. (reversible) (No2)
   0.0057438 prot_P23786 [extracellular] + pmet_HMR_2665_REV [mitochondria] -> CoA [mitochondria] + L-oleoylcarnitine [mitochondria]
   Genes: CPT2

340. (No2)
   0.0057438 prot_P23786 [extracellular] + pmet_HMR_2662 [mitochondria] -> cis-vaccenoyl-CoA [mitochondria] + L-carnitine [mitochondria]
   Genes: CPT2

341. (reversible) (No2)
   0.0057438 prot_P23786 [extracellular] + pmet_HMR_2662_REV [mitochondria] -> CoA [mitochondria] + octadecenoylcarnitine(7) [mitochondria]
   Genes: CPT2

342. (No2)
   0.0057438 prot_P23786 [extracellular] + pmet_HMR_2656 [mitochondria] -> L-carnitine [mitochondria] + stearoyl-CoA [mitochondria]
   Genes: CPT2

343. (reversible) (No2)
   0.0057438 prot_P23786 [extracellular] + pmet_HMR_2656_REV [mitochondria] -> CoA [mitochondria] + stearoylcarnitine [mitochondria]
   Genes: CPT2

344. (No2)
   0.0057438 prot_P23786 [extracellular] + pmet_HMR_2640 [mitochondria] -> L-carnitine [mitochondria] + palmitoleoyl-CoA [mitochondria]
   Genes: CPT2

345. (reversible) (No2)
   0.0057438 prot_P23786 [extracellular] + pmet_HMR_2640_REV [mitochondria] -> CoA [mitochondria] + palmitoleoyl-carnitine [mitochondria]
   Genes: CPT2

346. (No2)
   0.0057438 prot_P23786 [extracellular] + pmet_HMR_2630 [mitochondria] -> L-carnitine [mitochondria] + palmitoyl-CoA [mitochondria]
   Genes: CPT2

347. (reversible) (No2)
   0.0057438 prot_P23786 [extracellular] + pmet_HMR_2630_REV [mitochondria] -> CoA [mitochondria] + L-palmitoylcarnitine [mitochondria]
   Genes: CPT2

348. (No2)
   0.0057438 prot_P23786 [extracellular] + pmet_HMR_2625 [mitochondria] -> L-carnitine [mitochondria] + pentadecanoyl-CoA [mitochondria]
   Genes: CPT2

349. (reversible) (No2)
   0.0057438 prot_P23786 [extracellular] + pmet_HMR_2625_REV [mitochondria] -> CoA [mitochondria] + pentadecanoylcarnitine [mitochondria]
   Genes: CPT2

350. (No2)
   0.0057438 prot_P23786 [extracellular] + pmet_HMR_2610 [mitochondria] -> L-carnitine [mitochondria] + myristoyl-CoA [mitochondria]
   Genes: CPT2

351. (reversible) (No2)
   0.0057438 prot_P23786 [extracellular] + pmet_HMR_2610_REV [mitochondria] -> CoA [mitochondria] + tetradecanoylcarnitine [mitochondria]
   Genes: CPT2

352. (No2)
   0.0057438 prot_P23786 [extracellular] + pmet_HMR_2607 [mitochondria] -> L-carnitine [mitochondria] + tridecanoyl-CoA [mitochondria]
   Genes: CPT2

353. (reversible) (No2)
   0.0057438 prot_P23786 [extracellular] + pmet_HMR_2607_REV [mitochondria] -> CoA [mitochondria] + tridecanoylcarnitine [mitochondria]
   Genes: CPT2

354. (No2)
   0.0057438 prot_P23786 [extracellular] + pmet_HMR_2601 [mitochondria] -> L-carnitine [mitochondria] + malonyl-CoA [mitochondria]
   Genes: CPT2

355. (reversible) (No2)
   0.0057438 prot_P23786 [extracellular] + pmet_HMR_2601_REV [mitochondria] -> CoA [mitochondria] + malonyl-carnitin [mitochondria]
   Genes: CPT2

356. (No2)
   0.0057438 prot_P23786 [extracellular] + pmet_HMR_2598 [mitochondria] -> L-carnitine [mitochondria] + propanoyl-CoA [mitochondria]
   Genes: CPT2

357. (reversible) (No2)
   0.0057438 prot_P23786 [extracellular] + pmet_HMR_2598_REV [mitochondria] -> CoA [mitochondria] + O-propanoylcarnitine [mitochondria]
   Genes: CPT2

358. (No2)
   0.0057438 prot_P23786 [extracellular] + pmet_HMR_2593 [mitochondria] -> acetyl-CoA [mitochondria] + L-carnitine [mitochondria]
   Genes: CPT2

359. (reversible) (No2)
   0.0057438 prot_P23786 [extracellular] + pmet_HMR_2593_REV [mitochondria] -> CoA [mitochondria] + O-acetylcarnitine [mitochondria]
   Genes: CPT2

360. (No1)
   CoA [mitochondria] + L-octanoylcarnitine [mitochondria] + 0.00075689 prot_Q9UKG9 [extracellular] -> L-carnitine [mitochondria] + octanoyl-CoA [mitochondria]
   Genes: CROT

361. (No2)
   pmet_HMR_0161 [mitochondria] + 0.0057438 prot_P23786 [extracellular] -> butyryl-CoA [mitochondria] + L-carnitine [mitochondria]
   Genes: CPT2

362. (reversible) (No2)
   0.0057438 prot_P23786 [extracellular] + pmet_HMR_0161_REV [mitochondria] -> CoA [mitochondria] + O-butanoylcarnitine [mitochondria]
   Genes: CPT2

363. (reversible) (No2)
   0.0057438 prot_P23786 [extracellular] + pmet_HMR_2776_REV [mitochondria] -> 10,13,16-docosatrienoyl-CoA [mitochondria] + L-carnitine [mitochondria]
   Genes: CPT2

364. (No2)
   0.0057438 prot_P23786 [extracellular] + pmet_HMR_2776 [mitochondria] -> 10,13,16-docosatrienoylcarnitine [mitochondria] + CoA [mitochondria]
   Genes: CPT2

365. (reversible) (No2)
   0.0057438 prot_P23786 [extracellular] + pmet_HMR_2773_REV [mitochondria] -> (13Z,16Z)-docosadienoyl-CoA [mitochondria] + L-carnitine [mitochondria]
   Genes: CPT2

366. (No2)
   0.0057438 prot_P23786 [extracellular] + pmet_HMR_2773 [mitochondria] -> (13Z,16Z)-docosadienoylcarnitine [mitochondria] + CoA [mitochondria] + H+ [mitochondria]
   Genes: CPT2

367. (reversible) (No2)
   0.0057438 prot_P23786 [extracellular] + pmet_HMR_2770_REV [mitochondria] -> (11Z,14Z)-eicosadienoyl-CoA [mitochondria] + L-carnitine [mitochondria]
   Genes: CPT2

368. (No2)
   0.0057438 prot_P23786 [extracellular] + pmet_HMR_2770 [mitochondria] -> CoA [mitochondria] + eicosadienoylcarnitine [mitochondria]
   Genes: CPT2

369. (reversible) (No2)
   0.0057438 prot_P23786 [extracellular] + pmet_HMR_2766_REV [mitochondria] -> (4Z,7Z,10Z,13Z,16Z)-docosapentaenoyl-CoA [mitochondria] + L-carnitine [mitochondria]
   Genes: CPT2

370. (No2)
   0.0057438 prot_P23786 [extracellular] + pmet_HMR_2766 [mitochondria] -> (4Z,7Z,10Z,13Z,16Z)-docosapentaenoylcarnitine [mitochondria] + CoA [mitochondria]
   Genes: CPT2

371. (reversible) (No2)
   0.0057438 prot_P23786 [extracellular] + pmet_HMR_2761_REV [mitochondria] -> (7Z,10Z,13Z,16Z)-docosatetraenoyl-CoA [mitochondria] + L-carnitine [mitochondria]
   Genes: CPT2

372. (No2)
   0.0057438 prot_P23786 [extracellular] + pmet_HMR_2761 [mitochondria] -> CoA [mitochondria] + ocosatetraenoylcarnitine [mitochondria]
   Genes: CPT2

373. (reversible) (No2)
   0.0057438 prot_P23786 [extracellular] + pmet_HMR_2741_REV [mitochondria] -> 10,13,16,19-docosatetraenoyl-CoA [mitochondria] + L-carnitine [mitochondria]
   Genes: CPT2

374. (No2)
   0.0057438 prot_P23786 [extracellular] + pmet_HMR_2741 [mitochondria] -> 10,13,16,19-docosatetraenoylcarnitine [mitochondria] + CoA [mitochondria]
   Genes: CPT2

375. (reversible) (No2)
   0.0057438 prot_P23786 [extracellular] + pmet_HMR_2738_REV [mitochondria] -> 13,16,19-docosatrienoyl-CoA [mitochondria] + L-carnitine [mitochondria]
   Genes: CPT2

376. (No2)
   0.0057438 prot_P23786 [extracellular] + pmet_HMR_2738 [mitochondria] -> 13,16,19-docosatrienoylcarnitine [mitochondria] + CoA [mitochondria]
   Genes: CPT2

377. (reversible) (No2)
   0.0057438 prot_P23786 [extracellular] + pmet_HMR_2735_REV [mitochondria] -> (11Z,14Z,17Z)-eicosatrienoyl-CoA [mitochondria] + L-carnitine [mitochondria]
   Genes: CPT2

378. (No2)
   0.0057438 prot_P23786 [extracellular] + pmet_HMR_2735 [mitochondria] -> (11Z,14Z,17Z)-eicosatrienoylcarnitine [mitochondria] + CoA [mitochondria]
   Genes: CPT2

379. (reversible) (No2)
   0.0057438 prot_P23786 [extracellular] + pmet_HMR_2732_REV [mitochondria] -> (4Z,7Z,10Z,13Z,16Z,19Z)-docosahexaenoyl-CoA [mitochondria] + L-carnitine [mitochondria]
   Genes: CPT2

380. (No2)
   0.0057438 prot_P23786 [extracellular] + pmet_HMR_2732 [mitochondria] -> CoA [mitochondria] + docosahexaenoylcarnitine [mitochondria]
   Genes: CPT2

381. (reversible) (No2)
   0.0057438 prot_P23786 [extracellular] + pmet_HMR_2729_REV [mitochondria] -> (7Z,10Z,13Z,16Z,19Z)-docosapentaenoyl-CoA [mitochondria] + L-carnitine [mitochondria]
   Genes: CPT2

382. (No2)
   0.0057438 prot_P23786 [extracellular] + pmet_HMR_2729 [mitochondria] -> (7Z,10Z,13Z,16Z,19Z)-docosapentaenoylcarnitine [mitochondria] + CoA [mitochondria]
   Genes: CPT2

383. (reversible) (No2)
   0.0057438 prot_P23786 [extracellular] + pmet_HMR_2724_REV [mitochondria] -> (5Z,8Z,11Z,14Z,17Z)-eicosapentaenoyl-CoA [mitochondria] + L-carnitine [mitochondria]
   Genes: CPT2

384. (No2)
   0.0057438 prot_P23786 [extracellular] + pmet_HMR_2724 [mitochondria] -> (5Z,8Z,11Z,14Z,17Z)-eicosapentaenoylcarnitine [mitochondria] + CoA [mitochondria]
   Genes: CPT2

385. (reversible) (No2)
   0.0057438 prot_P23786 [extracellular] + pmet_HMR_2719_REV [mitochondria] -> (8Z,11Z,14Z,17Z)-eicosatetraenoyl-CoA [mitochondria] + L-carnitine [mitochondria]
   Genes: CPT2

386. (No2)
   0.0057438 prot_P23786 [extracellular] + pmet_HMR_2719 [mitochondria] -> (8Z,11Z,14Z,17Z)-eicosatetraenoylcarnitine [mitochondria] + CoA [mitochondria]
   Genes: CPT2

387. (reversible) (No2)
   0.0057438 prot_P23786 [extracellular] + pmet_HMR_2716_REV [mitochondria] -> (6Z,9Z,12Z,15Z)-octadecatetraenoyl-CoA [mitochondria] + L-carnitine [mitochondria]
   Genes: CPT2

388. (No2)
   0.0057438 prot_P23786 [extracellular] + pmet_HMR_2716 [mitochondria] -> (6Z,9Z,12Z,15Z)-octadecatetraenoylcarnitine [mitochondria] + CoA [mitochondria]
   Genes: CPT2

389. (reversible) (No2)
   0.0057438 prot_P23786 [extracellular] + pmet_HMR_2710_REV [mitochondria] -> (11Z)-docosenoyl-CoA [mitochondria] + L-carnitine [mitochondria]
   Genes: CPT2

390. (No2)
   0.0057438 prot_P23786 [extracellular] + pmet_HMR_2710 [mitochondria] -> CoA [mitochondria] + docosenoylcarnitine(11) [mitochondria]
   Genes: CPT2

391. (reversible) (No2)
   0.0057438 prot_P23786 [extracellular] + pmet_HMR_2707_REV [mitochondria] -> (13Z)-docosenoyl-CoA [mitochondria] + L-carnitine [mitochondria]
   Genes: CPT2

392. (No2)
   0.0057438 prot_P23786 [extracellular] + pmet_HMR_2707 [mitochondria] -> CoA [mitochondria] + docosenoylcarnitine [mitochondria]
   Genes: CPT2

393. (reversible) (No2)
   0.0057438 prot_P23786 [extracellular] + pmet_HMR_2697_REV [mitochondria] -> (5Z,8Z,11Z)-eicosatrienoyl-CoA [mitochondria] + L-carnitine [mitochondria]
   Genes: CPT2

394. (No2)
   0.0057438 prot_P23786 [extracellular] + pmet_HMR_2697 [mitochondria] -> (5Z,8Z,11Z)-eicosatrienoylcarnitine [mitochondria] + CoA [mitochondria]
   Genes: CPT2

395. (reversible) (No2)
   0.0057438 prot_P23786 [extracellular] + pmet_HMR_2692_REV [mitochondria] -> (8Z,11Z)-eicosadienoyl-CoA [mitochondria] + L-carnitine [mitochondria]
   Genes: CPT2

396. (No2)
   0.0057438 prot_P23786 [extracellular] + pmet_HMR_2692 [mitochondria] -> (8Z,11Z)-eicosadienoylcarnitine [mitochondria] + CoA [mitochondria]
   Genes: CPT2

397. (reversible) (No2)
   0.0057438 prot_P23786 [extracellular] + pmet_HMR_2689_REV [mitochondria] -> 9-eicosenoyl-CoA [mitochondria] + L-carnitine [mitochondria]
   Genes: CPT2

398. (No2)
   0.0057438 prot_P23786 [extracellular] + pmet_HMR_2689 [mitochondria] -> CoA [mitochondria] + eicosenoylcarnitine(11) [mitochondria]
   Genes: CPT2

399. (reversible) (No2)
   0.0057438 prot_P23786 [extracellular] + pmet_HMR_2686_REV [mitochondria] -> (11Z)-eicosenoyl-CoA [mitochondria] + L-carnitine [mitochondria]
   Genes: CPT2

400. (No2)
   0.0057438 prot_P23786 [extracellular] + pmet_HMR_2686 [mitochondria] -> CoA [mitochondria] + eicosenoylcarnitine(9) [mitochondria]
   Genes: CPT2

401. (reversible) (No2)
   0.0057438 prot_P23786 [extracellular] + pmet_HMR_2683_REV [mitochondria] -> (13Z)-eicosenoyl-CoA [mitochondria] + L-carnitine [mitochondria]
   Genes: CPT2

402. (No2)
   0.0057438 prot_P23786 [extracellular] + pmet_HMR_2683 [mitochondria] -> CoA [mitochondria] + eicosenoylcarnitine(7) [mitochondria]
   Genes: CPT2

403. (reversible) (No2)
   0.0057438 prot_P23786 [extracellular] + pmet_HMR_2674_REV [mitochondria] -> (6Z,9Z)-octadecadienoyl-CoA [mitochondria] + L-carnitine [mitochondria]
   Genes: CPT2

404. (No2)
   0.0057438 prot_P23786 [extracellular] + pmet_HMR_2674 [mitochondria] -> (6Z,9Z)-octadecadienoylcarnitine [mitochondria] + CoA [mitochondria]
   Genes: CPT2

405. (reversible) (No2)
   0.0057438 prot_P23786 [extracellular] + pmet_HMR_2671_REV [mitochondria] -> (7Z)-octadecenoyl-CoA [mitochondria] + L-carnitine [mitochondria]
   Genes: CPT2

406. (No2)
   0.0057438 prot_P23786 [extracellular] + pmet_HMR_2671 [mitochondria] -> CoA [mitochondria] + octadecenoylcarnitine(11) [mitochondria]
   Genes: CPT2

407. (reversible) (No2)
   0.0057438 prot_P23786 [extracellular] + pmet_HMR_2668_REV [mitochondria] -> (9E)-octadecenoyl-CoA [mitochondria] + L-carnitine [mitochondria]
   Genes: CPT2

408. (No2)
   0.0057438 prot_P23786 [extracellular] + pmet_HMR_2668 [mitochondria] -> (9E)-octadecenoylcarnitine [mitochondria] + CoA [mitochondria]
   Genes: CPT2

409. (reversible) (No2)
   0.0057438 prot_P23786 [extracellular] + pmet_HMR_2659_REV [mitochondria] -> (13Z)-octadecenoyl-CoA [mitochondria] + L-carnitine [mitochondria]
   Genes: CPT2

410. (No2)
   0.0057438 prot_P23786 [extracellular] + pmet_HMR_2659 [mitochondria] -> CoA [mitochondria] + octadecenoylcarnitine(5) [mitochondria]
   Genes: CPT2

411. (reversible) (No2)
   0.0057438 prot_P23786 [extracellular] + pmet_HMR_2653_REV [mitochondria] -> 9-heptadecenoyl-CoA [mitochondria] + L-carnitine [mitochondria]
   Genes: CPT2

412. (No2)
   0.0057438 prot_P23786 [extracellular] + pmet_HMR_2653 [mitochondria] -> CoA [mitochondria] + heptadecenoylcarnitine(8) [mitochondria]
   Genes: CPT2

413. (reversible) (No2)
   0.0057438 prot_P23786 [extracellular] + pmet_HMR_2622_REV [mitochondria] -> 5-tetradecenoyl-CoA [mitochondria] + L-carnitine [mitochondria]
   Genes: CPT2

414. (No2)
   0.0057438 prot_P23786 [extracellular] + pmet_HMR_2622 [mitochondria] -> CoA [mitochondria] + tetradecenoylcarnitine(9) [mitochondria]
   Genes: CPT2

415. (reversible) (No2)
   0.0057438 prot_P23786 [extracellular] + pmet_HMR_2618_REV [mitochondria] -> (7Z)-tetradecenoyl-CoA [mitochondria] + L-carnitine [mitochondria]
   Genes: CPT2

416. (No2)
   0.0057438 prot_P23786 [extracellular] + pmet_HMR_2618 [mitochondria] -> CoA [mitochondria] + tetradecenoylcarnitine(7) [mitochondria]
   Genes: CPT2

417. (reversible) (No2)
   0.0057438 prot_P23786 [extracellular] + pmet_HMR_2613_REV [mitochondria] -> (9E)-tetradecenoyl-CoA [mitochondria] + L-carnitine [mitochondria]
   Genes: CPT2

418. (No2)
   0.0057438 prot_P23786 [extracellular] + pmet_HMR_2613 [mitochondria] -> CoA [mitochondria] + tetradecenoylcarnitine(5) [mitochondria]
   Genes: CPT2

419. (arm)
   CoA + linoleic-carnitine -> pmet_HMR_2745  (mitochondria)
   Genes: CRAT or CPT2

420. (No1)
   7.215e-06 prot_P43155 [extracellular] + pmet_HMR_2745 [mitochondria] -> L-carnitine [mitochondria] + linoleoyl-CoA [mitochondria]
   Genes: CRAT

421. (No2)
   0.0057438 prot_P23786 [extracellular] + pmet_HMR_2745 [mitochondria] -> L-carnitine [mitochondria] + linoleoyl-CoA [mitochondria]
   Genes: CPT2

422. (reversible) (No2)
   0.0057438 prot_P23786 [extracellular] + pmet_HMR_2650_REV [mitochondria] -> (10Z)-heptadecenoyl-CoA [mitochondria] + L-carnitine [mitochondria]
   Genes: CPT2

423. (No2)
   0.0057438 prot_P23786 [extracellular] + pmet_HMR_2646 [mitochondria] -> heptadecanoyl-CoA [mitochondria] + L-carnitine [mitochondria]
   Genes: CPT2

424. (reversible) (No2)
   0.0057438 prot_P23786 [extracellular] + pmet_HMR_2635_REV [mitochondria] -> 7-hexadecenoyl-CoA [mitochondria] + L-carnitine [mitochondria]
   Genes: CPT2

425. (No2)
   0.0057438 prot_P23786 [extracellular] + pmet_HMR_2604 [mitochondria] -> lauroyl-CoA [mitochondria] + L-carnitine [mitochondria]
   Genes: CPT2

Subsystem: Carnitine shuttle (mitochondrial)